blankName (saracardoso/Metabolic_Models): Omega-6 fatty acid metabolism
Organism: Homo sapiens
39 reactions and 38 genes.

1. MAR02368, EC 1.14.19.3
   H+ + linoleoyl-CoA + NADPH + O2 -> gamma-linolenoyl-CoA + 2 H2O + NADP+  (cytosol)
   Genes: FADS2 or FADS1 or FADS3

2. MAR02371, EC 2.3.1.199
   gamma-linolenoyl-CoA + H+ + malonyl-CoA -> 3-oxo-dihomo-gamma-linolenoyl-CoA + CO2 + CoA  (cytosol)
   Genes: ELOVL5 or ELOVL1 or ELOVL4 or ELOVL3 or ELOVL7 or ELOVL6 or ELOVL2
   Evidence: PMID 10970790, 10970790

3. MAR02374
   3-oxo-dihomo-gamma-linolenoyl-CoA + H+ + NADPH -> 3(S)-hydroxy-dihomo-gamma-linolenoyl-CoA + NADP+  (cytosol)

4. MAR02376
   3(S)-hydroxy-dihomo-gamma-linolenoyl-CoA -> H2O + trans-2-cis,cis,cis-8,11,14-eicosatetraenoyl-CoA  (cytosol)

5. MAR02378, EC 1.3.1.93
   H+ + NADPH + trans-2-cis,cis,cis-8,11,14-eicosatetraenoyl-CoA -> dihomo-gamma-linolenoyl-CoA + NADP+  (cytosol)
   Genes: TECR or TECRL
   Evidence: PMID 10970790, 10970790

6. MAR02380, EC 1.14.19.-
   dihomo-gamma-linolenoyl-CoA + H+ + NADPH + O2 -> arachidonyl-CoA + 2 H2O + NADP+  (cytosol)
   Genes: FADS2 or FADS1 or FADS3

7. MAR02383, EC 2.3.1.199
   arachidonyl-CoA + H+ + malonyl-CoA -> 3-oxo-docosa-7,10,13,16-all-cis-tetraenoyl-CoA + CO2 + CoA  (cytosol)
   Genes: ELOVL5 or ELOVL1 or ELOVL4 or ELOVL3 or ELOVL7 or ELOVL6 or ELOVL2
   Evidence: PMID 10970790, 10970790

8. MAR02387, EC 1.1.1.330
   3-oxo-docosa-7,10,13,16-all-cis-tetraenoyl-CoA + H+ + NADPH -> 3(S)-hydroxy-docosa-7,10,13,16-all-cis-tetraenoyl-CoA + NADP+  (cytosol)
   Genes: HSD17B12
   Evidence: PMID 10970790, 10970790

9. MAR02389, EC 4.2.1.134
   3(S)-hydroxy-docosa-7,10,13,16-all-cis-tetraenoyl-CoA -> (2E,7Z,10Z,13Z,16Z)-docosapentaenoyl-CoA + H2O  (cytosol)
   Genes: HACD3 or HIGD2A or HACD1 or HACD4 or HACD2
   Evidence: PMID 10970790, 10970790

10. MAR02391
   (2E,7Z,10Z,13Z,16Z)-docosapentaenoyl-CoA + H+ + NADPH -> (7Z,10Z,13Z,16Z)-docosatetraenoyl-CoA + NADP+  (cytosol)

11. MAR02393
   (7Z,10Z,13Z,16Z)-docosatetraenoyl-CoA + H+ + NADPH + O2 -> (4Z,7Z,10Z,13Z,16Z)-docosapentaenoyl-CoA + 2 H2O + NADP+  (cytosol) Closed in the default model.

12. MAR02395, EC 2.3.1.199
   (7Z,10Z,13Z,16Z)-docosatetraenoyl-CoA + H+ + malonyl-CoA -> 3-oxo-tetracosa-9,12,15,18-all-cis-tetraenoyl-CoA + CO2 + CoA  (cytosol)
   Genes: ELOVL5 or ELOVL1 or ELOVL4 or ELOVL3 or ELOVL7 or ELOVL6 or ELOVL2

13. MAR02397, EC 1.1.1.330
   3-oxo-tetracosa-9,12,15,18-all-cis-tetraenoyl-CoA + H+ + NADPH -> 3(S)-hydroxy-tetracosa-12,15,18,21-all-cis-tetraenoyl-CoA + NADP+  (cytosol)
   Genes: HSD17B12
   Evidence: PMID 10970790, 10970790

14. MAR02399, EC 4.2.1.134
   3(S)-hydroxy-tetracosa-12,15,18,21-all-cis-tetraenoyl-CoA -> 2-trans-9,12,15,18-all-cis-tetracosapentaenoyl-CoA + H2O  (cytosol)
   Genes: HACD3 or HIGD2A or HACD1 or HACD4 or HACD2
   Evidence: PMID 10970790, 10970790

15. MAR02401, EC 1.3.1.93
   2-trans-9,12,15,18-all-cis-tetracosapentaenoyl-CoA + H+ + NADPH -> (9Z,12Z,15Z,18Z)-tetracosatetraenoyl-CoA + NADP+  (cytosol)
   Genes: TECR or TECRL
   Evidence: PMID 10970790, 10970790

16. MAR02403
   (9Z,12Z,15Z,18Z)-tetracosatetraenoyl-CoA + H+ + NADPH + O2 -> (6Z,9Z,12Z,15Z,18Z)-tetracosapentaenoyl-CoA + 2 H2O + NADP+  (cytosol) Closed in the default model.

17. MAR02415, EC 2.3.1.199
   dihomo-gamma-linolenoyl-CoA + H+ + malonyl-CoA -> 3-oxo-docosa-cis,cis,cis-10,13,16-trienoyl-CoA + CO2 + CoA  (cytosol)
   Genes: ELOVL5 or ELOVL1 or ELOVL4 or ELOVL3 or ELOVL7 or ELOVL6 or ELOVL2
   Evidence: PMID 10970790, 10970790

18. MAR02417, EC 1.1.1.330
   3-oxo-docosa-cis,cis,cis-10,13,16-trienoyl-CoA + H+ + NADPH -> 3(S)-hydroxy-10,13,16-all-cis-docosatrienoyl-CoA + NADP+  (cytosol)
   Genes: HSD17B12
   Evidence: PMID 10970790, 10970790

19. MAR02419, EC 4.2.1.134
   3(S)-hydroxy-10,13,16-all-cis-docosatrienoyl-CoA -> H2O + trans,cis,cis,cis-2,10,13,16-docosatetraenoyl-CoA  (cytosol)
   Genes: HACD3 or HIGD2A or HACD1 or HACD4 or HACD2
   Evidence: PMID 10970790, 10970790

20. MAR02421, EC 1.3.1.93
   H+ + NADPH + trans,cis,cis,cis-2,10,13,16-docosatetraenoyl-CoA -> 10,13,16-docosatrienoyl-CoA + NADP+  (cytosol)
   Genes: TECR or TECRL
   Evidence: PMID 10970790, 10970790

21. MAR02408, EC 1.3.3.6
   (6Z,9Z,12Z,15Z,18Z)-tetracosapentaenoyl-CoA + O2 -> H2O2 + trans-2-all-cis-6,9,12,15,18-tetracosahexaenoyl-CoA  (peroxisome)
   Genes: ACOX3 or ACOX1
   Evidence: PMID 11734209, 11734209

22. MAR02409, EC 4.2.1.17
   H2O + trans-2-all-cis-6,9,12,15,18-tetracosahexaenoyl-CoA -> 3(S)-hydroxy-tetracosa-6,9,12,15,18-all-cis-pentaenoyl-CoA  (peroxisome)
   Genes: HADHA and EHHADH and ECI1 and ECI2
   Evidence: PMID 11734209, 11734209

23. MAR02410, EC 1.1.1.35, 1.1.1.211
   3(S)-hydroxy-tetracosa-6,9,12,15,18-all-cis-pentaenoyl-CoA + NAD+ -> 3-oxo-all-cis-6,9,12,15,18-tetracosapentaenoyl-CoA + H+ + NADH  (peroxisome)
   Genes: ACAA1 and EHHADH and HSD17B4
   Evidence: PMID 11734209, 11734209

24. MAR02411, EC 2.3.1.16
   3-oxo-all-cis-6,9,12,15,18-tetracosapentaenoyl-CoA + CoA -> (4Z,7Z,10Z,13Z,16Z)-docosapentaenoyl-CoA + acetyl-CoA  (peroxisome)
   Genes: ACAA1 and MYO5B
   Evidence: PMID 11734209, 11734209

25. MAR02423, EC 2.3.1.199
   H+ + linoleoyl-CoA + malonyl-CoA -> 3-oxoeicosa-cis,cis-11,14-dienoyl-CoA + CO2 + CoA  (cytosol)
   Genes: ELOVL5 or ELOVL1 or ELOVL4 or ELOVL3 or ELOVL7 or ELOVL6 or ELOVL2
   Evidence: PMID 10970790, 10970790

26. MAR02426, EC 1.1.1.330
   3-oxoeicosa-cis,cis-11,14-dienoyl-CoA + H+ + NADPH -> (3S)-hydroxy-eicosa-cis,cis-11,14-dienoyl-CoA + NADP+  (cytosol)
   Genes: HSD17B12
   Evidence: PMID 10970790, 10970790

27. MAR02428, EC 4.2.1.134
   (3S)-hydroxy-eicosa-cis,cis-11,14-dienoyl-CoA -> H2O + trans,cis,cis-2,11,14-eicosatrienoyl-CoA  (cytosol)
   Genes: HACD3 or HIGD2A or HACD1 or HACD4 or HACD2
   Evidence: PMID 10970790, 10970790

28. MAR02430, EC 1.3.1.93
   H+ + NADPH + trans,cis,cis-2,11,14-eicosatrienoyl-CoA -> (11Z,14Z)-eicosadienoyl-CoA + NADP+  (cytosol)
   Genes: TECR or TECRL
   Evidence: PMID 10970790, 10970790

29. MAR02433, EC 2.3.1.199
   (11Z,14Z)-eicosadienoyl-CoA + H+ + malonyl-CoA -> 3-oxodocasa-cis,cis-13,16-dienoyl-CoA + CO2 + CoA  (cytosol)
   Genes: ELOVL5 or ELOVL1 or ELOVL4 or ELOVL3 or ELOVL7 or ELOVL6 or ELOVL2
   Evidence: PMID 10970790, 10970790

30. MAR02434, EC 1.1.1.330
   3-oxodocasa-cis,cis-13,16-dienoyl-CoA + H+ + NADPH -> (3S)-hydroxy-docasa-cis,cis-13,16-dienoyl-CoA + NADP+  (cytosol)
   Genes: HSD17B12
   Evidence: PMID 10970790, 10970790

31. MAR02435, EC 4.2.1.134
   (3S)-hydroxy-docasa-cis,cis-13,16-dienoyl-CoA -> H2O + trans,cis,cis-2,13,16-docasatrienoyl-CoA  (cytosol)
   Genes: HACD3 or HIGD2A or HACD1 or HACD4 or HACD2
   Evidence: PMID 10970790, 10970790

32. MAR02436, EC 1.3.1.93
   H+ + NADPH + trans,cis,cis-2,13,16-docasatrienoyl-CoA -> (13Z,16Z)-docosadienoyl-CoA + NADP+  (cytosol)
   Genes: TECR or TECRL
   Evidence: PMID 10970790, 10970790

33. MAR03452, EC 1.3.8.7, 1.3.8.8, 1.3.8.9, 1.3.99.-
   FAD + gamma-linolenoyl-CoA -> (2E,6Z,9Z,12Z)-octadecatetraenoyl-CoA + FADH2  (mitochondria)
   Genes: ACADVL or ACADL or ACADM or ACAD9
   Evidence: PMID 10407780, 7775433

34. MAR03453, EC 4.2.1.17
   (2E,6Z,9Z,12Z)-octadecatetraenoyl-CoA + H2O -> 3(S)-hydroxy-(6Z,9Z,12Z)-octadecatrienoyl-CoA  (mitochondria)
   Genes: HADHA and EHHADH and ECHS1
   Evidence: PMID 10407780, 7775433

35. MAR03454, EC 1.1.1.35, 1.1.1.211
   3(S)-hydroxy-(6Z,9Z,12Z)-octadecatrienoyl-CoA + NAD+ <-> 3-oxo-(6Z,9Z,12Z)-octadecatrienoyl-CoA + H+ + NADH  (mitochondria)
   Genes: HSD17B10 and HADHA and HADH
   Evidence: PMID 10407780, 7775433

36. MAR03455, EC 2.3.1.16, 1.1.1.211
   (4Z,7Z,10Z)-hexadecatrienoyl-CoA + acetyl-CoA <-> 3-oxo-(6Z,9Z,12Z)-octadecatrienoyl-CoA + CoA  (mitochondria)
   Genes: HADHA and HADHB and ACAA2
   Evidence: PMID 10407780, 7775433

37. MAR03456, EC 1.3.8.7, 1.3.8.8, 1.3.8.9, 1.3.99.-
   (4Z,7Z,10Z)-hexadecatrienoyl-CoA + O2 -> (2E,4Z,7Z,10Z)-hexadecatetraenoyl-CoA + H2O2  (mitochondria)
   Genes: ACADVL or ACADL or ACADM or ACAD9
   Evidence: PMID 10407780, 7775433

38. MAR03457, EC 1.3.1.34
   (2E,4Z,7Z,10Z)-hexadecatetraenoyl-CoA + H+ + NADPH <-> (3Z,7Z,10Z)-hexadecatrienoyl-CoA + NADP+  (mitochondria)
   Genes: DECR1 or DECR2
   Evidence: PMID 10407780, 7775433

39. MAR03458, EC 5.3.3.8
   (3Z,7Z,10Z)-hexadecatrienoyl-CoA -> trans,cis,cis-2,7,10-hexadecatrienoyl-CoA  (mitochondria)
   Genes: ECI1 or ECI2
   Evidence: PMID 10407780, 7775433

Genes: FADS2, FADS1, FADS3, ELOVL5, ELOVL1, ELOVL4, ELOVL3, ELOVL7, ELOVL6, ELOVL2, TECR, TECRL, HSD17B12, HACD3, HIGD2A, HACD1, HACD4, HACD2, ACOX3, ACOX1, HADHA, EHHADH, ECI1, ECI2, ACAA1, HSD17B4, MYO5B, ACADVL, ACADL, ACADM, ACAD9, ECHS1, HSD17B10, HADH, HADHB, ACAA2, DECR1, DECR2